One subsystem of Path2Models BMID000000140594, a genome-scale metabolic model of Mycobacterium sp. (strain JDM601): 1 reaction and 1 gene.
The model assigns no subsystems; reactions are grouped by the KEGG pathway of their KEGG reaction, so a group may be only a fragment of its pathway. Arrows are two-way because the pipeline did not curate directions.

1. R07940, EC 2.3.1.5
   1,7-dimethylxanthine ⇌ 5-acetamido-6-formamido-3-methyluracil  (intracellular)
   Genes: JDM601_0190

Subsystem: Caffeine metabolism